Cardiolipin Biosynthesis CL(22:5(7Z,10Z,13Z,16Z,19Z)/18:1(9Z)/18:4(6Z,9Z,12Z,15Z)/22:5(4Z,7Z,10Z,13Z,16Z)) (SMP0322194)

Organism: Mus musculus
Category: Metabolite Pathway / Metabolic

Summary:
Cardiolipin (CL) is an important component of the inner mitochondrial membrane where it constitutes about 20% of the total lipid composition. It is essential for the optimal function of numerous enzymes that are involved in mitochondrial energy metabolism (Wikipedia). Cardiolipin biosynthesis occurs mainly in the mitochondria, but there also exists an alternative synthesis route for CDP-diacylglycerol that takes place in the endoplasmic reticulum. This second route may supplement this pathway. All membrane-localized enzymes are coloured dark green in the image. First, dihydroxyacetone phosphate (or glycerone phosphate) from glycolysis is used by the cytosolic enzyme glycerol-3-phosphate dehydrogenase [NAD(+)] to synthesize sn-glycerol 3-phosphate. Second, the mitochondrial outer membrane enzyme glycerol-3-phosphate acyltransferase esterifies an acyl-group to the sn-1 position of sn-glycerol 3-phosphate to form 1-acyl-sn-glycerol 3-phosphate (lysophosphatidic acid or LPA). Third, the enzyme 1-acyl-sn-glycerol-3-phosphate acyltransferase converts LPA into phosphatidic acid (PA or 1,2-diacyl-sn-glycerol 3-phosphate) by esterifying an acyl-group to the sn-2 position of the glycerol backbone. PA is then transferred to the inner mitochondrial membrane to continue cardiolipin synthesis. Fourth, magnesium-dependent phosphatidate cytidylyltransferase catalyzes the conversion of PA into CDP-diacylglycerol. Fifth, CDP-diacylglycerol--glycerol-3-phosphate 3-phosphatidyltransferase synthesizes phosphatidylglycerophosphate (PGP). Sixth, phosphatidylglycerophosphatase and protein-tyrosine phosphatase dephosphorylates PGP to form phosphatidylglycerol (PG). Last, cardiolipin synthase catalyzes the synthesis of cardiolipin by transferring a phosphatidyl group from a second CDP-diacylglycerol to PG. It requires a divalent metal cation cofactor.

Reactions among these elements:
1. Dihydroxyacetone phosphate + NADH => Glycerol 3-phosphate + NAD; enzyme: Glycerol-3-phosphate dehydrogenase [NAD(+)], cytoplasmic (Gpd1)
2. Clupanodonoyl-CoA + Glycerol 3-phosphate => Coenzyme A + LysoPA(22:5(7Z,10Z,13Z,16Z,19Z)/0:0); enzyme: Glycerol-3-phosphate acyltransferase (Gpam)
3. LysoPA(22:5(7Z,10Z,13Z,16Z,19Z)/0:0) + Oleoyl-CoA => PA(22:5(7Z,10Z,13Z,16Z,19Z)/18:1(9Z)) + Coenzyme A; enzyme: 1-Acyl-sn-glycerol-3-phosphate acyltransferase epsilon (Agpat5)
4. Cytidine triphosphate + PA(22:5(7Z,10Z,13Z,16Z,19Z)/18:1(9Z)) => Pyrophosphate + CDP-DG(22:5(7Z,10Z,13Z,16Z,19Z)/18:1(9Z)); enzyme: Phosphatidate cytidylyltransferase 2 (Cds2)
5. CDP-DG(22:5(7Z,10Z,13Z,16Z,19Z)/18:1(9Z)) + Glycerol 3-phosphate => PGP(22:5(7Z,10Z,13Z,16Z,19Z)/18:1(9Z)) + Cytidine monophosphate; enzyme: CDP-diacylglycerol--glycerol-3-phosphate 3-phosphatidyltransferase, mitochondrial (Pgs1)

Proteins:
Glycerol-3-phosphate dehydrogenase [NAD(+)], cytoplasmic (Gpd1, P13707); Glycerol-3-phosphate dehydrogenase [NAD(+)], cytoplasmic (Gpd1, Q5DTS5); 1-Acyl-sn-glycerol-3-phosphate acyltransferase epsilon (Agpat5, Q9D1E8); 1-acyl-sn-glycerol-3-phosphate acyltransferase epsilon (Agpat5, Q8CGN6); Phosphatidate cytidylyltransferase 2 (Cds2, Q99L43); Phosphatidate cytidylyltransferase 2 (Cds2, Q6NSU1); CDP-diacylglycerol--glycerol-3-phosphate 3-phosphatidyltransferase, mitochondrial (Pgs1, Q8BHF7); CDP-diacylglycerol--glycerol-3-phosphate 3-phosphatidyltransferase, mitochondrial (Pgs1, Q8R4R7); Phosphatidylglycerophosphatase and protein-tyrosine phosphatase 1 (Ptpmt1, Q66GT5); Phosphatidylglycerophosphatase and protein-tyrosine phosphatase 1 (Ptpmt1, Q9D622); Glycerol-3-phosphate acyltransferase; Cardiolipin synthase

Genes in the diagram:
Gpam, Crls1

Metabolites:
CDP-DG(22:5(7Z,10Z,13Z,16Z,19Z)/18:1(9Z)); Clupanodonoyl-CoA; Coenzyme A; Cytidine monophosphate; Cytidine triphosphate; Dihydroxyacetone phosphate; Glycerol 3-phosphate; Hydrogen Ion; LysoPA(22:5(7Z,10Z,13Z,16Z,19Z)/0:0); NAD; NADH; Oleoyl-CoA; PA(22:5(7Z,10Z,13Z,16Z,19Z)/18:1(9Z)); PG(16:0/16:0); PGP(22:5(7Z,10Z,13Z,16Z,19Z)/18:1(9Z)); Phosphate; Pyrophosphate; Water

References:
PMID 3027100, PMID 3755721, PMID 3015943, PMID 1721057, PMID 16682971, PMID 16141072